A KEGG organism pathway
Organism: Parvimonas parva (Prokaryotes > Bacteria > other Bacillota > Parvimonas)
The steps and any description are KEGG's general ones. This genome's genes are matched to them by orthology.
Only part of this genome's gene assignments is listed here.

Reaction sequence 1 (genes listed for only part of it):
1) D-Glyceraldehyde 3-phosphate + Pyruvate <=> 1-Deoxy-D-xylulose 5-phosphate. Reaction R05636.
2) 1-Deoxy-D-xylulose 5-phosphate <=> 2-C-Methyl-D-erythritol 4-phosphate. Reaction R05688.
3) 2-C-Methyl-D-erythritol 4-phosphate <=> 4-(Cytidine 5'-diphospho)-2-C-methyl-D-erythritol. Reaction R05633.
4) 4-(Cytidine 5'-diphospho)-2-C-methyl-D-erythritol <=> 2-Phospho-4-(cytidine 5'-diphospho)-2-C-methyl-D-erythritol. 4-(Cytidine 5'-diphospho)-2-C-methyl-D-erythritol + ATP <=> 2-Phospho-4-(cytidine 5'-diphospho)-2-C-methyl-D-erythritol + ADP (R05634, EC 2.7.1.148). Catalysed by 4-diphosphocytidyl-2-C-methyl-D-erythritol kinase: ispE (GAI15033_02650).
5) 2-Phospho-4-(cytidine 5'-diphospho)-2-C-methyl-D-erythritol <=> 2-C-Methyl-D-erythritol 2,4-cyclodiphosphate. 2-Phospho-4-(cytidine 5'-diphospho)-2-C-methyl-D-erythritol <=> 2-C-Methyl-D-erythritol 2,4-cyclodiphosphate + CMP (R05637, EC 4.6.1.12). Catalysed by 2-C-methyl-D-erythritol 2,4-cyclodiphosphate synthase: ispF (GAI15033_06500).
6) 2-C-Methyl-D-erythritol 2,4-cyclodiphosphate <=> 1-Hydroxy-2-methyl-2-butenyl 4-diphosphate. 2-C-Methyl-D-erythritol 2,4-cyclodiphosphate + 2 Reduced ferredoxin <=> 1-Hydroxy-2-methyl-2-butenyl 4-diphosphate + H2O + 2 Oxidized ferredoxin (R08689, EC 1.17.7.1). Catalysed by (E)-4-hydroxy-3-methylbut-2-enyl-diphosphate synthase: ispG (GAI15033_06440). Alternatively: 1-Hydroxy-2-methyl-2-butenyl 4-diphosphate + H2O + Oxidized flavodoxin <=> 2-C-Methyl-D-erythritol 2,4-cyclodiphosphate + Reduced flavodoxin (R10859, EC 1.17.7.3). Catalysed by (E)-4-hydroxy-3-methylbut-2-enyl-diphosphate synthase: ispG.
7) 1-Hydroxy-2-methyl-2-butenyl 4-diphosphate <=> Isopentenyl diphosphate. Reaction R05884.
8) Isopentenyl diphosphate <=> Dimethylallyl diphosphate (R01123, EC 5.3.3.2). Catalysed by isopentenyl-diphosphate Delta-isomerase: GAI15033_13820.

Further reactions:
* Glycine <=> Ammonia. Glycine + Tetrahydrofolate + NAD+ <=> 5,10-Methylenetetrahydrofolate + Ammonia + CO2 + NADH + H+ (R01221, EC 1.4.1.27). Catalysed by glycine cleavage system P protein (glycine dehydrogenase) subunit 1: gcvPA (GAI15033_00670); dihydrolipoyl dehydrogenase: lpdA_1 (GAI15033_03940), lpdA_2 (GAI15033_04680); glycine cleavage system T protein (aminomethyltransferase): gcvT (GAI15033_00680); glycine cleavage system H protein: gcvH (GAI15033_09730).
* L-Methionine <=> S-Adenosyl-L-methionine. Orthophosphate + Diphosphate + S-Adenosyl-L-methionine <=> ATP + L-Methionine + H2O (R00177, EC 2.5.1.6). Catalysed by S-adenosylmethionine synthetase: metK (GAI15033_06510).
* Carbamoyl phosphate <=> L-Citrulline. Carbamoyl phosphate + L-Ornithine <=> Orthophosphate + L-Citrulline (R01398, EC 2.1.3.3). Catalysed by ornithine carbamoyltransferase: argF (GAI15033_11880).
* Malonyl-CoA <=> Dodecanoyl-[acyl-carrier protein]. Malonyl-CoA + Acetyl-CoA <=> Dodecanoyl-[acyl-carrier protein] (R11671). Catalysed by 3-oxoacyl-[acyl-carrier protein] reductase: GAI15033_11990.
* Pyruvate <=> Phosphoenolpyruvate. ATP + Pyruvate <=> ADP + Phosphoenolpyruvate (R00200, EC 2.7.1.40). Catalysed by pyruvate kinase: pyk (GAI15033_07620).
* Pyruvate <=> Acetyl-CoA. Pyruvate + CoA + NAD+ <=> Acetyl-CoA + CO2 + NADH + H+ (R00209, EC 1.2.1.104). Catalysed by dihydrolipoyl dehydrogenase: lpdA_1, lpdA_2.
* Dimethylallyl diphosphate <=> tRNA containing 6-isopentenyladenosine. Dimethylallyl diphosphate + tRNA adenine <=> Diphosphate + tRNA containing 6-isopentenyladenosine (R01122, EC 2.5.1.75). Catalysed by tRNA dimethylallyltransferase: miaA (GAI15033_07110).
* 2-Oxoglutarate <=> Succinyl-CoA. 2-Oxoglutarate + CoA + NAD+ <=> Succinyl-CoA + CO2 + NADH + H+ (R08549, EC 1.2.1.105). Catalysed by dihydrolipoyl dehydrogenase: lpdA_1, lpdA_2.
* L-Serine <=> Pyruvate. L-Serine <=> Pyruvate + Ammonia (R00220, EC 4.3.1.17). Catalysed by L-serine dehydratase: sdaAA (GAI15033_12280), sdaAB (GAI15033_12290).
* L-Cystathionine <=> L-Homocysteine. L-Cystathionine + H2O <=> L-Homocysteine + Ammonia + Pyruvate (R01286, EC 4.4.1.13). Catalysed by cysteine-S-conjugate beta-lyase: GAI15033_06520.
* 2-Phospho-D-glycerate <=> Phosphoenolpyruvate. 2-Phospho-D-glycerate <=> Phosphoenolpyruvate + H2O (R00658, EC 4.2.1.11). Catalysed by enolase 1/2/3: eno (GAI15033_08310).
* 2-Phospho-D-glycerate <=> 3-Phospho-D-glycerate (R01518, EC 5.4.2.11). Catalysed by 2,3-bisphosphoglycerate-dependent phosphoglycerate mutase: gpmA (GAI15033_11770).
* ATP + Glycerol <=> ADP + sn-Glycerol 3-phosphate (R00847, EC 2.7.1.30). Catalysed by glycerol kinase: glpK (GAI15033_00330).
* ADP <=> ATP. ATP + H2O <=> ADP + Orthophosphate (R00086, EC 3.6.1.15). Catalysed by nucleoside-triphosphatase: GAI15033_11100.
* sn-Glycerol 3-phosphate <=> 1-Acyl-sn-glycerol 3-phosphate. Acyl phosphate + sn-Glycerol 3-phosphate <=> 1-Acyl-sn-glycerol 3-phosphate + Orthophosphate (R12241, EC 2.3.1.275). Catalysed by acyl phosphate:glycerol-3-phosphate acyltransferase: plsY (GAI15033_04220).
* D-Ribulose 5-phosphate <=> D-Xylulose 5-phosphate (R01529, EC 5.1.3.1). Catalysed by ribulose-phosphate 3-epimerase: rpe (GAI15033_10020).
* D-Fructose 6-phosphate <=> D-Fructose 1,6-bisphosphate. ATP + D-Fructose 6-phosphate <=> ADP + D-Fructose 1,6-bisphosphate (R00756, EC 2.7.1.11). Catalysed by 6-phosphofructokinase 1: pfkA (GAI15033_07630).
* D-Glyceraldehyde 3-phosphate <=> Glycerone phosphate (R01015, EC 5.3.1.1). Catalysed by triosephosphate isomerase (TIM): tpiA (GAI15033_08320).
* D-Glyceraldehyde 3-phosphate <=> 3-Phospho-D-glyceroyl phosphate. D-Glyceraldehyde 3-phosphate + Orthophosphate + NAD+ <=> 3-Phospho-D-glyceroyl phosphate + NADH + H+ (R01061, EC 1.2.1.12). Catalysed by glyceraldehyde 3-phosphate dehydrogenase (phosphorylating): gap (GAI15033_08340).
* D-Glyceraldehyde 3-phosphate + D-Fructose 6-phosphate <=> D-Erythrose 4-phosphate + D-Xylulose 5-phosphate. D-Fructose 6-phosphate + D-Glyceraldehyde 3-phosphate <=> D-Erythrose 4-phosphate + D-Xylulose 5-phosphate (R01067, EC 2.2.1.1). Catalysed by transketolase: tkt (GAI15033_09300).
* D-Glyceraldehyde 3-phosphate + Sedoheptulose 7-phosphate <=> D-Xylulose 5-phosphate + D-Ribose 5-phosphate. Sedoheptulose 7-phosphate + D-Glyceraldehyde 3-phosphate <=> D-Ribose 5-phosphate + D-Xylulose 5-phosphate (R01641, EC 2.2.1.1). Catalysed by transketolase: tkt.
* D-Ribose 5-phosphate <=> D-Ribulose 5-phosphate (R01056, EC 5.3.1.6). Catalysed by ribose 5-phosphate isomerase B: rpiB (GAI15033_13550).
* D-Glyceraldehyde 3-phosphate + Sedoheptulose 7-phosphate <=> D-Erythrose 4-phosphate + D-Fructose 6-phosphate. Sedoheptulose 7-phosphate + D-Glyceraldehyde 3-phosphate <=> D-Erythrose 4-phosphate + D-Fructose 6-phosphate (R08575, EC 2.2.1.2). Catalysed by transaldolase: fsa (GAI15033_02000).
* D-Fructose 6-phosphate <=> D-Fructose 1,6-bisphosphate. D-Fructose 1,6-bisphosphate + H2O <=> D-Fructose 6-phosphate + Orthophosphate (R00762, EC 3.1.3.11). Catalysed by fructose-1,6-bisphosphatase II: glpX (GAI15033_02010).
* 2-Oxoadipate <=> Glutaryl-CoA. 2-Oxoadipate + CoA + NAD+ <=> Glutaryl-CoA + CO2 + NADH + H+ (R01933, EC 1.2.1.-). Catalysed by dihydrolipoyl dehydrogenase: lpdA_1, lpdA_2.
* L-Arginine <=> L-Citrulline. L-Arginine + H2O <=> L-Citrulline + Ammonia (R00552, EC 3.5.3.6). Catalysed by arginine deiminase: arcA (GAI15033_11540).
* (S)-Malate <=> Fumarate. (S)-Malate <=> Fumarate + H2O (R01082, EC 4.2.1.2). Catalysed by fumarate hydratase, class II: fumC (GAI15033_02070).
* D-Glucose 1-phosphate <=> alpha-D-Glucose 6-phosphate (R00959, EC 5.4.2.2). Catalysed by phosphoglucomutase: GAI15033_04870.
* D-Glucose 1-phosphate <=> D-Glucose 6-phosphate (R08639, EC 5.4.2.2). Catalysed by phosphoglucomutase: GAI15033_04870.
* Aminofructose 6-phosphate <=> Iminoerythrose 4-phosphate. Aminofructose 6-phosphate + D-Ribose 5-phosphate <=> Iminoerythrose 4-phosphate + Sedoheptulose 7-phosphate (R06590, EC 2.2.1.1). Catalysed by transketolase: tkt.
* IMP <=> 1-(5'-Phosphoribosyl)-5-formamido-4-imidazolecarboxamide. IMP + H2O <=> 1-(5'-Phosphoribosyl)-5-formamido-4-imidazolecarboxamide (R01127, EC 3.5.4.10). Catalysed by phosphoribosylaminoimidazolecarboxamide formyltransferase / IMP cyclohydrolase: purH (GAI15033_08480).
* IMP <=> Xanthosine 5'-phosphate. IMP + NAD+ + H2O <=> Xanthosine 5'-phosphate + NADH + H+ (R01130, EC 1.1.1.205). Catalysed by IMP dehydrogenase: guaB (GAI15033_04420).
* Xanthosine 5'-phosphate <=> Xanthine. Xanthosine 5'-phosphate + Diphosphate <=> Xanthine + 5-Phospho-alpha-D-ribose 1-diphosphate (R02142, EC 2.4.2.8). Catalysed by hypoxanthine phosphoribosyltransferase: hpt_1 (GAI15033_08180), hpt_2 (GAI15033_09920).
* Xanthosine <=> Xanthine. Xanthosine + Orthophosphate <=> Xanthine + alpha-D-Ribose 1-phosphate (R02297, EC 2.4.2.1). Catalysed by purine-nucleoside phosphorylase: deoD (GAI15033_02770).
* L-Asparagine <=> L-Aspartate. ATP + L-Aspartate + Ammonia <=> AMP + Diphosphate + L-Asparagine (R00483, EC 6.3.1.1). Catalysed by aspartate--ammonia ligase: asnA (GAI15033_10260).
* L-Asparagine <=> L-Aspartate. L-Asparagine + H2O <=> L-Aspartate + Ammonia (R00485, EC 3.5.1.1). Catalysed by L-asparaginase: ansA (GAI15033_04630).
* L-Asparagine <=> L-Aspartate. ATP + L-Aspartate + L-Glutamine + H2O <=> AMP + Diphosphate + L-Asparagine + L-Glutamate (R00578, EC 6.3.5.4). Catalysed by asparagine synthase (glutamine-hydrolysing): asnB (GAI15033_04440).
* Ethanol <=> Acetaldehyde. Ethanol + NAD+ <=> Acetaldehyde + NADH + H+ (R00754, EC 1.1.1.1). Catalysed by alcohol dehydrogenase, propanol-preferring: adhP (GAI15033_00360).
* 5-Phosphoribosylamine <=> 5-Phospho-alpha-D-ribose 1-diphosphate. 5-Phosphoribosylamine + Diphosphate + L-Glutamate <=> L-Glutamine + 5-Phospho-alpha-D-ribose 1-diphosphate + H2O (R01072, EC 2.4.2.14). Catalysed by amidophosphoribosyltransferase: purF (GAI15033_08500).
* 5-Phosphoribosylamine <=> 5'-Phosphoribosylglycinamide. ATP + 5-Phosphoribosylamine + Glycine <=> ADP + Orthophosphate + 5'-Phosphoribosylglycinamide (R04144, EC 6.3.4.13). Catalysed by phosphoribosylamine---glycine ligase: purD_1 (GAI15033_08470), purD_2 (GAI15033_13160).
* 5'-Phosphoribosylglycinamide <=> 5'-Phosphoribosyl-N-formylglycinamide. 10-Formyltetrahydrofolate + 5'-Phosphoribosylglycinamide <=> Tetrahydrofolate + 5'-Phosphoribosyl-N-formylglycinamide (R04325, EC 2.1.2.2). Catalysed by phosphoribosylglycinamide formyltransferase 1: purN (GAI15033_08490).
* 2-(Formamido)-N1-(5'-phosphoribosyl)acetamidine <=> Aminoimidazole ribotide. ATP + 2-(Formamido)-N1-(5'-phosphoribosyl)acetamidine <=> ADP + Orthophosphate + Aminoimidazole ribotide (R04208, EC 6.3.3.1). Catalysed by phosphoribosylformylglycinamidine cyclo-ligase: purM (GAI15033_08530).
* 5-Carboxyamino-1-(5-phospho-D-ribosyl)imidazole <=> 1-(5-Phospho-D-ribosyl)-5-amino-4-imidazolecarboxylate (R07405, EC 5.4.99.18). Catalysed by 5-(carboxyamino)imidazole ribonucleotide mutase: purE (GAI15033_08540).
* 1-(5'-Phosphoribosyl)-5-amino-4-(N-succinocarboxamide)-imidazole <=> 1-(5'-Phosphoribosyl)-5-amino-4-imidazolecarboxamide. 1-(5'-Phosphoribosyl)-5-amino-4-(N-succinocarboxamide)-imidazole <=> Fumarate + 1-(5'-Phosphoribosyl)-5-amino-4-imidazolecarboxamide (R04559, EC 4.3.2.2). Catalysed by adenylosuccinate lyase: purB (GAI15033_05020).
* 1-(5'-Phosphoribosyl)-5-amino-4-imidazolecarboxamide <=> 1-(5'-Phosphoribosyl)-5-formamido-4-imidazolecarboxamide. 10-Formyltetrahydrofolate + 1-(5'-Phosphoribosyl)-5-amino-4-imidazolecarboxamide <=> Tetrahydrofolate + 1-(5'-Phosphoribosyl)-5-formamido-4-imidazolecarboxamide (R04560, EC 2.1.2.3). Catalysed by phosphoribosylaminoimidazolecarboxamide formyltransferase / IMP cyclohydrolase: purH.
* UDP-glucose <=> D-Glucose 1-phosphate. UTP + D-Glucose 1-phosphate <=> Diphosphate + UDP-glucose (R00289, EC 2.7.7.9). Catalysed by UTP--glucose-1-phosphate uridylyltransferase: galU (GAI15033_02300).
* Enzyme N6-(dihydrolipoyl)lysine + NAD+ <=> Enzyme N6-(lipoyl)lysine + NADH + H+ (R07618, EC 1.8.1.4). Catalysed by dihydrolipoyl dehydrogenase: lpdA_1, lpdA_2.

Other genes on the map:
* ppdK (GAI15033_10350): pyruvate, orthophosphate dikinase [K01006; EC 2.7.9.1]
* plsX (GAI15033_06790): phosphate acyltransferase [K03621; EC 2.3.1.274]

Name of this pathway: Biosynthesis of secondary metabolites - Parvimonas parva
KEGG pathway ppag01110
Class: Pathway map
